Diterpenoid biosynthesis in Arabidopsis thaliana
Subsystem of Model Exported from COBRA Toolbox (emilpaulitz/PCM), a genome-scale metabolic model of Arabidopsis thaliana. It holds 6 reactions and 6 genes.

1. 9alpha-copalyl-diphosphate lyase (decyclizing) (R06312), EC 5.5.1.14
   3 H+, proton + Geranylgeranyl_diphosphate -> 9alpha-Copalyl diphosphate  (chloroplast)
   Genes: Os04g0178300
   Note: Imported from aragem model, gpr from Uniprot

2. 9alpha-copalyl-diphosphate diphosphate-lyase (9beta-pimara-7,15-diene-forming) (R09117), EC 4.2.3.35
   9alpha-Copalyl diphosphate -> Diphosphate, Pyrophosphate + 3 H+, proton + 9beta-Pimara-7,15-diene  (chloroplast)
   Genes: Os04g0179700
   Note: Imported from aragem model, gpr from Uniprot

3. ent-copalyl-diphosphate lyase (R02068), EC 5.5.1.13
   3 H+, proton + Geranylgeranyl_diphosphate -> ent-Copalyl diphosphate  (chloroplast)
   Genes: GA1 [At4g02780]
   Note: Imported from aragem model, gpr from Uniprot

4. ent-copalyl-diphosphate diphosphate-lyase [ent-sandaracopimara-8(14),15-diene-forming] (R09120), EC 4.2.3.29
   ent-Copalyl diphosphate -> Diphosphate, Pyrophosphate + 3 H+, proton + (+)-Sandaracopimaradiene  (chloroplast)
   Genes: Os12g0491800
   Note: Imported from aragem model, gpr from Uniprot

5. ent-copalyl-diphosphate diphosphate-lyase (cyclizing, ent-isokaurene-forming) (R09903), EC 4.2.3.103
   ent-Copalyl diphosphate -> Diphosphate, Pyrophosphate + 3 H+, proton + ent-Isokaurene  (chloroplast)
   Genes: Pp1s130_5V6.1
   Note: Imported from aragem model, gpr from Uniprot

6. ent-copalyl-diphosphate diphosphate-lyase (R05092), EC 4.2.3.19
   ent-Copalyl diphosphate -> Diphosphate, Pyrophosphate + 3 H+, proton + ent-Kaurene  (chloroplast)
   Genes: GA2 [At1g79460]
   Note: Imported from aragem model, gpr from Uniprot

Genes: Os04g0178300, Os04g0179700, Os12g0491800, Pp1s130_5V6.1, GA2, GA1